AGORA2 Campylobacter coli 1961: Glycolysis/gluconeogenesis
Organism: Campylobacter coli 1961
21 reactions and 22 genes.

1. alcohol dehydrogenase (ethanol), EC 1.1.1.1, 1.1.1.71
   Ethanol + NAD+ ⇌ Acetaldehyde + H+ + NADH  (cytosol)
   Genes: (WP_002788731.1 or CCO67_RS02045) or (CCO67_RS02045 or WP_002788731.1)

2. Aldehyde Dehydrogenase (Acetaldehyde, NAD), EC 1.2.1.3, 1.2.1.5
   Acetaldehyde + H2O + NAD+ → Acetate + 2 H+ + NADH  (cytosol)
   Genes: WP_002821591.1

3. Acetyl Coenzyme A Synthetase, EC 6.2.1.1
   Acetate + ATP + CoA → Acetyl-CoA + AMP + Diphosphate  (cytosol)
   Genes: WP_002779507.1 or CCO67_RS02120 or CCO67_RS06075

4. Enolase, EC 4.2.1.11
   D-Glycerate 2-phosphate ⇌ H2O + Phosphoenolpyruvate  (cytosol)
   Genes: 887298.3.1527_3.peg

5. Pyruvate Kinase, EC 2.7.1.40
   ADP + H+ + Phosphoenolpyruvate → ATP + Pyruvate  (cytosol)
   Genes: 887298.3.532_36.peg

6. L-Lactate Dehydrogenase, EC 1.1.1.27
   L-lactate + NAD+ ⇌ H+ + NADH + Pyruvate  (cytosol)
   Genes: CCO67_RS07380 or CCO67_RS07380

7. phosphoenolpyruvate synthase, EC 2.7.9.2
   ATP + H2O + Pyruvate → AMP + 2 H+ + Phosphoenolpyruvate + phosphate  (cytosol)
   Genes: CCO67_RS08490

8. Fructose-Bisphosphate Aldolase, EC 4.1.2.13
   D-Fructose 1,6-bisphosphate ⇌ Dihydroxyacetone phosphate + Glyceraldehyde 3-phosphate  (cytosol)
   Genes: 887298.3.1483_5.peg

9. Triose-Phosphate Isomerase, EC 5.3.1.1
   Dihydroxyacetone phosphate ⇌ Glyceraldehyde 3-phosphate  (cytosol)
   Genes: 887298.3.1006_45.peg

10. Glyceraldehyde-3-Phosphate Dehydrogenase, EC 1.2.1.12, 1.2.1.59
   Glyceraldehyde 3-phosphate + NAD+ + phosphate ⇌ 3-Phospho-D-glyceroyl phosphate + H+ + NADH  (cytosol)
   Genes: 887298.3.1008_11.peg

11. Diphosphoglyceromutase, EC 5.4.2.4
   3-Phospho-D-glyceroyl phosphate ⇌ 2,3-bisphosphonato-D-glycerate(5-) + H+  (cytosol)
   Genes: CCO67_RS03990

12. D-Glyceraldehyde-3-phosphate:NADP+ oxidoreductase(phosphorylating), EC 1.2.1.13, 1.2.1.59
   Glyceraldehyde 3-phosphate + NADP+ + phosphate ⇌ 3-Phospho-D-glyceroyl phosphate + H+ + NADPH  (cytosol)
   Genes: 887298.3.328_12.peg

13. Phosphoglycerate Kinase, EC 2.7.2.3
   3-Phospho-D-glycerate + ATP ⇌ 3-Phospho-D-glyceroyl phosphate + ADP  (cytosol)
   Genes: 887298.3.1007_30.peg

14. Fructose-Bisphosphatase, EC 3.1.3.11
   D-Fructose 1,6-bisphosphate + H2O → D-Fructose 6-phosphate + phosphate  (cytosol)
   Genes: 887298.3.1152_8.peg

15. beta-D-Glucose 6-phosphate ketol-isomerase, EC 5.3.1.9
   beta-D-glucose 6-phosphate ⇌ D-Fructose 6-phosphate  (cytosol)
   Genes: WP_002806430.1 or CCO67_RS02130

16. Glucose-6-Phosphate Isomerase, EC 5.3.1.9
   D-Glucose 6-phosphate ⇌ D-Fructose 6-phosphate  (cytosol)
   Genes: 887298.3.1401_27.peg

17. Phosphofructokinase, EC 2.7.1.11
   ATP + D-Tagatose 6-phosphate → ADP + H+ + D-Tagatose 1,6-biphosphate  (cytosol)
   Genes: WP_002806668.1

18. Phosphoglycerate Mutase, EC 5.4.2.1, 5.4.2.11, 5.4.2.12
   D-Glycerate 2-phosphate ⇌ 3-Phospho-D-glycerate  (cytosol)
   Genes: 887298.3.1705_34.peg

19. Phosphoglucomutase, EC 5.4.2.2, 5.4.2.5, 5.4.2.8
   D-Glucose 1-phosphate ⇌ D-Glucose 6-phosphate  (cytosol)
   Genes: CCO67_RS03990

20. alpha-D-Glucose 6-phosphate ketol-isomerase, EC 5.3.1.9
   D-Glucose 6-phosphate ⇌ beta-D-glucose 6-phosphate  (cytosol)
   Genes: WP_002806430.1 or CCO67_RS02130

21. D-Glyceraldehyde:NAD+ Oxidoreductase Ec:1.2.1.3
   D-Glyceraldehyde + H2O + NAD+ ⇌ D-glycerate + 2 H+ + NADH  (cytosol)
   Genes: WP_002821591.1

Genes: WP_002779507.1, CCO67_RS02120, CCO67_RS06075, WP_002788731.1, CCO67_RS02045, WP_002821591.1, CCO67_RS03990, 887298.3.1527_3.peg, 887298.3.1483_5.peg, 887298.3.1152_8.peg, WP_002806430.1, CCO67_RS02130, 887298.3.1008_11.peg, 887298.3.328_12.peg, CCO67_RS07380, WP_002806668.1, 887298.3.1401_27.peg, 887298.3.1007_30.peg, 887298.3.1705_34.peg, CCO67_RS08490, 887298.3.532_36.peg, 887298.3.1006_45.peg